One subsystem of AGORA2 Klebsiella pneumoniae NTUH K2044, a genome-scale metabolic model of Klebsiella pneumoniae NTUH K2044, version 2.01: 15 reactions and 24 genes.
Reactions are grouped by the subsystem they have in other AGORA2 strains.

- 5-amino-1-(5-phospho-D-ribosyl)imidazole + Water → 4-Amino-5-hydroxymethyl-2-methylpyrimidine + glycolaldehyde + 0.5 O2 + hydrogenphosphate in the cytoplasm. 4-amino-5-hydroxymethyl-2-methylpyrimidine synthetase, encoded by KP1_RS01190.
- 4-Amino-5-hydroxymethyl-2-methylpyrimidine + ATP → 4-Amino-2-methyl-5-phosphomethylpyrimidine + ADP + proton in the cytoplasm. hydroxymethylpyrimidine kinase (ATP) (EC 2.7.1.49), encoded by KP1_RS17540.
- 4-Amino-2-methyl-5-phosphomethylpyrimidine + ATP → 2-Methyl-4-amino-5-hydroxymethylpyrimidine diphosphate + ADP in the cytoplasm. phosphomethylpyrimidine kinase (EC 2.7.4.7), encoded by 484021.4.3286_18.peg.
- 2-Methyl-4-amino-5-hydroxymethylpyrimidine diphosphate + 4-Methyl-5-(2-phosphoethyl)-thiazole + proton → Diphosphate + Thiamin monophosphate in the cytoplasm. thiamine-phosphate diphosphorylase (EC 2.5.1.3), encoded by KP1_RS01185.
- Water + Thiamin monophosphate → hydrogenphosphate + Thiamin in the cytoplasm. Thiamin Phosphatase (EC 3.1.3.1, 3.1.3.100, 3.1.3.2), encoded by WP_002911505.1.
- ATP + Thiamin → ADP + proton + Thiamin monophosphate in the cytoplasm. thiamine kinase (EC 2.7.1.89), encoded by WP_014907847.1 or KP1_RS09865 or WP_012737240.1.
- ATP + Thiamin monophosphate → ADP + Thiamine diphosphate in the cytoplasm. thiamine-phosphate kinase (EC 2.7.4.16), encoded by WP_004178737.1 or KP1_RS05860.
- 2-Methyl-4-amino-5-hydroxymethylpyrimidine diphosphate + 4-Methyl-5-[2-(phosphonooxy)ethyl]-1,3-thiazole-2-carboxylate + 2 proton ⇌ Carbon dioxide + Diphosphate + Thiamin monophosphate in the cytoplasm. Thiamine-phosphate diphosphorylase, encoded by 484021.4.208_5.peg.
- Water + Thiamin → 4-Amino-5-hydroxymethyl-2-methylpyrimidine + 4-Methyl-5-(2-hydroxyethyl)-thiazole + proton in the cytoplasm. thiaminase (EC 3.5.99.2), encoded by KP1_RS07755 or WP_002894749.1 or WP_014908133.1.
- 4-Methyl-5-(2-hydroxyethyl)-thiazole + ATP → 4-Methyl-5-(2-phosphoethyl)-thiazole + ADP + proton in the cytoplasm. hydroxyethylthiazole kinase (EC 2.7.1.50), encoded by WP_015875043.1 or KP1_RS17545.
- 5-amino-1-(5-phospho-D-ribosyl)imidazole + Water + Nicotinamide adenine dinucleotide → 4-Amino-2-methyl-5-phosphomethylpyrimidine + 2 Formate + 3 proton + Nicotinamide adenine dinucleotide - reduced in the cytoplasm. 4-amino-2-methyl-5-phosphomethylpyrimidine synthetase, no gene assigned.
- 5-amino-1-(5-phospho-D-ribosyl)imidazole + S-Adenosyl-L-methionine → 4-Amino-2-methyl-5-phosphomethylpyrimidine + carbon monoxide + 5-Deoxyadenosine + Formate + 2 proton + L-methionine in the cytoplasm. 4-amino-2-methyl-5-phosphomethylpyrimidine synthetase, encoded by 484021.4.209_16.peg.
- Adenylyl-[ThiS protein] + S-sulfanylcysteine-[IscS protein] + Nicotinamide adenine dinucleotide phosphate - reduced ⇌ AMP + HS-[IscS protein] + Nicotinamide adenine dinucleotide phosphate + Thiocarboxy-[ThiS protein] in the cytoplasm. tRNA uracil 4-sulfurtransferase, encoded by 484021.4.1078_15.peg.
- 1-deoxy-D-xylulose 5-phosphate + Iminoglycine + Thiocarboxy-[ThiS protein] ⇌ 2-[(2R,5Z)-2-Carboxy-4-methylthiazol-5(2H)-ylidene]ethyl phosphate + 2 Water + proton + [ThiS protein] in the cytoplasm. Thiazole synthase, encoded by 484021.4.205.peg.
- ATP + L-cysteine + 1-deoxy-D-xylulose 5-phosphate + L-tyrosine → 4-Hydroxy-benzyl alcohol + 4-Methyl-5-(2-phosphoethyl)-thiazole + L-alanine + AMP + Carbon dioxide + Water + proton + Diphosphate in the cytoplasm. thiazole phosphate synthesis, encoded by WP_002908867.1 and (KP1_RS01175 or WP_002884183.1) and KP1_RS01180 and unknown genes and KP1_RS01170.

Subsystem: Thiamine metabolism